Phenazine biosynthesis - Hydrogenophaga sp. PBC
KEGG pathway hyb00405
Organism: Hydrogenophaga sp. PBC (Prokaryotes > Bacteria > Betaproteobacteria > Hydrogenophaga)
Derived from the reference map by orthology, which does not show that the pathway is active here.
Class: Metabolism > Biosynthesis of other secondary metabolites

Reactions
- 5-Methylphenazine-1-carboxylate => Pyocyanine. 5-Methylphenazine-1-carboxylate + NADH + Oxygen <=> Pyocyanine + NAD+ + CO2 + H2O (R11346, EC 1.14.13.218). Catalysed by 5-methylphenazine-1-carboxylate 1-monooxygenase: Q5W_04140.
- Chorismate => Anthranilate. Chorismate + L-Glutamine <=> Anthranilate + Pyruvate + L-Glutamate (R00986, EC 4.1.3.27). Catalysed by anthranilate synthase component I: Q5W_21020; anthranilate synthase component II: Q5W_21015.
- Phenazine-1-carboxylate => 1-Hydroxyphenazine. Phenazine-1-carboxylate + NADH + Oxygen + H+ <=> 1-Hydroxyphenazine + NAD+ + CO2 + H2O (R11578, EC 1.14.13.218). Catalysed by 5-methylphenazine-1-carboxylate 1-monooxygenase: Q5W_04140.
